A KEGG organism pathway
Organism: Helicobacter pylori P12 (Prokaryotes > Bacteria > Campylobacterota > Helicobacter)
Derived from the reference map by orthology, which does not show that the pathway is active here.

## Reactions
* Ammonia => L-Glutamine. ATP + L-Glutamate + Ammonia <=> ADP + Orthophosphate + L-Glutamine (R00253, EC 6.3.1.2). Catalysed by glutamine synthetase: glnA (HPP12_0518).
* L-Glutamine => Carbamoyl phosphate. 2 ATP + L-Glutamine + HCO3- + H2O <=> 2 ADP + Orthophosphate + L-Glutamate + Carbamoyl phosphate (R00575, EC 6.3.5.5). Catalysed by carbamoyl-phosphate synthase large subunit: carB (HPP12_0916); carbamoyl-phosphate synthase small subunit: carA (HPP12_1203).
* L-Arginine => L-Ornithine + Urea. L-Arginine + H2O <=> L-Ornithine + Urea (R00551, EC 3.5.3.1). Catalysed by arginase: rocF (HPP12_1513).
* L-Glutamate <=> Ammonia. L-Glutamate + NADP+ + H2O <=> 2-Oxoglutarate + Ammonia + NADPH + H+ (R00248, EC 1.4.1.4). Catalysed by glutamate dehydrogenase (NADP+): gdhA (HPP12_1041).
* L-Glutamine => Ammonia. L-Glutamine + H2O <=> L-Glutamate + Ammonia (R00256, EC 6.3.5.5). Catalysed by carbamoyl-phosphate synthase large subunit: carB; carbamoyl-phosphate synthase small subunit: carA.
* Urea => Ammonia + HCO3-. Urea + 2 H2O <=> HCO3- + 2 Ammonia (R13420, EC 3.5.1.5). Catalysed by urease subunit alpha: ureB (HPP12_0076); urease subunit gamma/beta: ureA (HPP12_0077).
* 2-Oxoglutarate => L-Glutamate. L-Aspartate + 2-Oxoglutarate <=> Oxaloacetate + L-Glutamate (R00355, EC 2.6.1.1). Catalysed by aspartate aminotransferase: aspB (HPP12_0685).

Name of this pathway: Arginine biosynthesis - Helicobacter pylori P12
KEGG pathway hpp00220
Class: Metabolism > Amino acid metabolism
